modelPP_COL (edkerk/pcSecYeastSpecies): Sterol Metabolism
Organism: Komagataella phaffii GS115
3 reactions.
The model file names no subsystems; reactions are grouped by the subsystem or pathway that their identifiers have in BiGG, VMH, KEGG or MetaCyc, so a group may be only a fragment of its pathway.

1. C-4 sterol methyl oxidase (4-methylzymosterol) (C4STMO2)
   2 H+ + 3 Oxygen + 3 NADPH + 4-methylzymosterol => 4 H2O + 3 NADP + zymosterol intermediate 1 (4alpha-carboxy-5alpha-cholesta-8,24-dien-3beta-ol)  (cytoplasm)

2. C-3 sterol dehydrogenase (zymosterol) (C3STDH2), EC 5.3.3.1
   NAD+ + zymosterol intermediate 1 (4alpha-carboxy-5alpha-cholesta-8,24-dien-3beta-ol) => CO2 + NADH + zymosterol intermediate 2  (cytoplasm)

3. C-3 sterol keto reductase (zymosterol) (C3STKR2)
   H+ + NADPH + zymosterol intermediate 2 => NADP + zymosterol  (cytoplasm)